AGORA2 Klebsiella pneumoniae ATCC 25955: Drug metabolism
Organism: Klebsiella pneumoniae ATCC 25955
12 reactions and 4 genes.
Reactions are grouped by the subsystem they have in other AGORA2 strains.

1. 5-aminosalicylic acid acetylation
   5-Aminosalicylic Acid (Mesalamine) + Acetyl-CoA => N-Acetyl-5-Aminosalicylic Acid + CoA  (cytoplasm)
   Genes: 1316938.3.4961_48.peg

2. Glycerone Phosphate Phosphohydrolase (Fostamatinib), periplasmatic
   O2 [periplasm] + R788 (Fostamatinib) [periplasm] => CO2 [periplasm] + H+ [cytoplasm] + phosphate [cytoplasm] + R406 [periplasm]

3. Chloramphenicol Microbiota nitroreduction, periplasmatic
   Chloramphenicol [periplasm] + H+ [cytoplasm] + NADPH [cytoplasm] <=> H2O [cytoplasm] + NADP+ [cytoplasm] + Nitrosochloramphenicol [periplasm]

4. Clonazepam Microbiota nitroreduction, periplasmatic
   Clonazepam [periplasm] + 3 H+ [cytoplasm] + 3 NADPH [cytoplasm] <=> 7-Aminoclonazepam [periplasm] + 2 H2O [cytoplasm] + 3 NADP+ [cytoplasm]

5. Cytosine Deaminase (5-Fluorocytosine)
   5-Fluorocytosine + H2O + H+ => 5-Fluorouracil + Ammonium  (cytoplasm)
   Genes: 1316938.3.1583.peg or 1316938.3.3465.peg or 1316938.3.97.peg

6. H+/K+ Gastric/Non-Gastric P-ATPase And ABC ATPase, periplasmatic, EC 3.6.3.10, 3.6.3.12
   ATP [cytoplasm] + H2O [cytoplasm] + potassium [periplasm] => ADP [cytoplasm] + H+ [periplasm] + potassium [cytoplasm] + phosphate [cytoplasm]

7. 5-aminosalicylic acid acetylation
   Acetyl-CoA + Isoniazid <=> N-Acetylisoniazid + CoA  (cytoplasm)
   Genes: 1316938.3.4961_48.peg

8. Beta-2-1 fructan degradation, extracellular, periplasmatic
   2 H2O + Kestose (2 fru, 1 glc inulin-type fructo-oligosaccharide) => 2 D-Fructose + D-glucose  (periplasm)

9. Beta-2-1 fructan degradation, extracellular, periplasmatic
   4 H2O + Kestopentaose (4 fru, 1 glc inulin-type fructo-oligosaccharide) => 4 D-Fructose + D-glucose  (periplasm)

10. Beta-2-1 fructan degradation, extracellular, periplasmatic
   3 H2O + Kestotetraose (3 fru, 1 glc inulin-type fructo-oligosaccharide) => 3 D-Fructose + D-glucose  (periplasm)

11. Nitrazepam Microbiota nitroreduction, periplasmatic
   3 H+ [periplasm] + 3 NADPH [cytoplasm] + Nitrazepam, Benzalin, Neozepam [periplasm] <=> 7-Amino Nitrozepam [periplasm] + 2 H2O [periplasm] + 3 NADP+ [cytoplasm]

12. NAD(P) transhydrogenase, periplasmatic, EC 1.6.1.1
   2 H+ [periplasm] + NADH [cytoplasm] + NADP+ [cytoplasm] => 2 H+ [cytoplasm] + NAD+ [cytoplasm] + NADPH [cytoplasm]

Genes: 1316938.3.4961_48.peg, 1316938.3.1583.peg, 1316938.3.3465.peg, 1316938.3.97.peg